EMBL GEMs Campylobacter upsaliensis DSM 5365: Vitamins and Cofactor Biosynthesis
Organism: Campylobacter upsaliensis DSM 5365
8 reactions and 6 genes.
The model file names no subsystems; reactions are grouped by the subsystem or pathway that their identifiers have in BiGG, VMH, KEGG or MetaCyc, so a group may be only a fragment of its pathway.

1. Acyl Carrier Protein Synthase, EC 3.6.1.-
   CoA + H2O → 2 H+ + Pantetheine 4'-phosphate + Adenosine 3',5'-bisphosphate  (cytosol)
   Genes: WP_027304517.1

2. Futalosine synthase
   Chorismate + H+ + IMP + Phosphoenolpyruvate → CO2 + 2 Phosphate + Pyruvate + Futalosine  (cytosol)

3. Futalosine hydrolase, EC 3.2.2.26
   H2O + Futalosine → Hypoxanthine + De-hypoxanthine futalosine  (cytosol)

4. Dehypoxanthinylfutalosine cyclase
   2 S-Adenosyl-L-methionine + 2 Flavodoxin reduced + De-hypoxanthine futalosine → 2 5'-Deoxyadenosine + 2 Flavodoxin semi oxidized + 2 L-Methionine + Cyclic de-hypoxanthine futalosine  (cytosol)
   Genes: WP_027303527.1 or WP_027303674.1

5. 1,4-dihydroxy-6-naphthoate synthase
   Cyclic de-hypoxanthine futalosine → 1,4-Dihydroxy-2-naphthoate + D-Glyceraldehyde  (cytosol)
   Genes: WP_027304231.1

6. Hydroxymethylpyrimidine kinase (UTP)
   4-Amino-5-hydroxymethyl-2-methylpyrimidine + UTP → 4-Amino-2-methyl-5-phosphomethylpyrimidine + H+ + UDP  (cytosol)
   Genes: WP_027304156.1

7. Hydroxymethylpyrimidine kinase (GTP)
   4-Amino-5-hydroxymethyl-2-methylpyrimidine + GTP → 4-Amino-2-methyl-5-phosphomethylpyrimidine + GDP + H+  (cytosol)
   Genes: WP_027304156.1

8. Phosphopantothenate-cysteine ligase, EC 6.3.2.5
   D-4'-Phosphopantothenate + CTP + L-Cysteine → N-((R)-4-Phosphopantothenoyl)-L-cysteine + CDP + H+ + Phosphate  (cytosol)
   Genes: WP_027304006.1

Genes: WP_027304517.1, WP_027304231.1, WP_027303527.1, WP_027303674.1, WP_027304156.1, WP_027304006.1